Beta oxidation of di-unsaturated fatty acids (n-6) (peroxisomal) in Homo sapiens
Subsystem of Generic genome-scale metabolic model of Homo sapiens (QuantitativeBiology/ai-hackathon-humangem), a genome-scale metabolic model of Homo sapiens. It holds 18 reactions and 10 genes.

reaction | equation | compartment | EC | gene rule | PMID
MAR02804: long-chain-acyl-CoA dehydrogenase (linoleoyl-CoA) | FAD + linoleoyl-CoA <=> FADH2 + trans,cis,cis-2,9,12-octadecatrienoyl-CoA | peroxisome | 1.3.8.8, 1.3.3.6 | ACOX3 or ACOX1 | 10407780, 11356167, 8973539
MAR03302: enoyl-CoA hydratase (trans,cis,cis-2,9,12-octadecatrienoyl-CoA) | H2O + trans,cis,cis-2,9,12-octadecatrienoyl-CoA => (3S)-3-hydroxylinoleoyl-CoA | peroxisome | 4.2.1.17 | HADHA and EHHADH and ECI1 and ECI2 | 9920399, 10407780, 7923814, 9568246
MAR03304: 3-hydroxyacyl-CoA dehydrogenase ((3S)-3-hydroxylinoleoyl-CoA) | (3S)-3-hydroxylinoleoyl-CoA + NAD+ => 3-oxolinoleoyl-CoA + H+ + NADH | peroxisome | 1.1.1.35, 1.1.1.211 | ACAA1 and EHHADH and HSD17B4 | 7846063
MAR03305: acetyl-CoA C-acyltransferase (3-oxolinoleoyl-CoA) | 3-oxolinoleoyl-CoA + CoA => acetyl-CoA + cis,cis-palmito-7,10-dienoyl-CoA | peroxisome | 2.3.1.16 | ACAA1 and MYO5B | 10407780, 9920399, 7923814, 9568246
MAR02808: long-chain-acyl-CoA dehydrogenase (cis,cis-palmito-7,10-dienoyl-CoA) | cis,cis-palmito-7,10-dienoyl-CoA + FAD <=> FADH2 + trans,cis,cis-2,7,10-hexadecatrienoyl-CoA | peroxisome | 1.3.8.8, 1.3.3.6 | ACOX3 or ACOX1 | 10407780, 11356167, 8973539
MAR03307: enoyl-CoA hydratase (trans,cis,cis-2,7,10-hexadecatrienoyl-CoA) | H2O + trans,cis,cis-2,7,10-hexadecatrienoyl-CoA => (3S)-3-hydroxy-cis,cis-palmito-7,10-dienoyl-CoA | peroxisome | 4.2.1.17 | HADHA and EHHADH and ECI1 and ECI2 | 9920399, 9568246, 7923814, 10407780, 7775433, 10407780
MAR03309: 3-hydroxyacyl-CoA dehydrogenase | (3S)-3-hydroxy-cis,cis-palmito-7,10-dienoyl-CoA + NAD+ => 3-oxo-cis,cis-7,10-hexadecadienoyl-CoA + H+ + NADH | peroxisome | 1.1.1.35, 1.1.1.211 | ACAA1 and EHHADH and HSD17B4 | 10407780, 7775433
MAR03310: acetyl-CoA C-acyltransferase (3-oxo-cis,cis-7,10-hexadecadienoyl-CoA) | 3-oxo-cis,cis-7,10-hexadecadienoyl-CoA + CoA => acetyl-CoA + (5Z,8Z)-tetradecadienoyl-CoA | peroxisome | 2.3.1.16 | ACAA1 and MYO5B | 10407780, 9568246, 7923814, 9920399, 7775433, 10407780
MAR02810: long-chain-acyl-CoA dehydrogenase (cis,cis-myristo-5,8-dienoyl-CoA) | (5Z,8Z)-tetradecadienoyl-CoA + FAD <=> FADH2 + trans-2-cis,cis-5,8-tetradecatrienoyl-CoA | peroxisome | 1.3.8.8, 1.3.3.6 | ACOX3 or ACOX1 | 10407780, 11356167, 8973539
MAR03312: enoyl-CoA hydratase (trans-2-cis,cis-5,8-tetradecatrienoyl-CoA) | H2O + trans-2-cis,cis-5,8-tetradecatrienoyl-CoA => 3(S)-hydroxy-(5Z,8Z)-tetradecadienoyl-CoA | peroxisome | 4.2.1.17 | HADHA and EHHADH and ECI1 and ECI2 | 9920399, 10407780, 7923814, 9568246
MAR03314: 3-hydroxyacyl-CoA dehydrogenase (3(S)-hydroxy-(5Z,8Z)-tetradecadienoyl-CoA) | 3(S)-hydroxy-(5Z,8Z)-tetradecadienoyl-CoA + NAD+ => 3-oxo-cis,cis-5,8-tetradecadienoyl-CoA + H+ + NADH | peroxisome | 1.1.1.35, 1.1.1.211 | ACAA1 and EHHADH and HSD17B4 | 11451959
MAR03315: acetyl-CoA C-acyltransferase (3-oxo-cis,cis-5,8-tetradecadienoyl-CoA) | 3-oxo-cis,cis-5,8-tetradecadienoyl-CoA + CoA => acetyl-CoA + cis,cis-3,6-dodecadienoyl-CoA | peroxisome | 2.3.1.16 | ACAA1 or SCP2 | 10407780, 9920399, 7923814, 9568246
MAR03316: cis,cis-3,6-Dodecadienoyl-CoA delta3-cis-delta2-trans-isomerase | cis,cis-3,6-dodecadienoyl-CoA => trans,cis-lauro-2,6-dienoyl-CoA | peroxisome | 5.3.3.8 | HADHA and EHHADH and ECI1 and ECI2 | 10407780
MAR03317: enoyl-CoA hydratase (trans,cis-lauro-2,6-dienoyl-CoA) | H2O + trans,cis-lauro-2,6-dienoyl-CoA => (3S)-3-hydroxydodec-cis-6-enoyl-CoA | peroxisome | 4.2.1.17 | HADHA and EHHADH and ECI1 and ECI2 | 9920399, 10407780, 7923814, 9568246
MAR03319: 3-hydroxyacyl-CoA dehydrogenase ((3S)-3-hydroxydodec-cis-6-enoyl-CoA) | (3S)-3-hydroxydodec-cis-6-enoyl-CoA + NAD+ => 3-oxolaur-6-cis-enoyl-CoA + H+ + NADH | peroxisome | 1.1.1.35, 1.1.1.211 | ACAA1 and EHHADH and HSD17B4 | -
MAR03320: acetyl-CoA C-acyltransferase (3-oxolaur-6-cis-enoyl-CoA) | 3-oxolaur-6-cis-enoyl-CoA + CoA => 4-cis-decenoyl-CoA + acetyl-CoA | peroxisome | 2.3.1.16 | ACAA1 and MYO5B | 7923814, 9920399, 10407780, 9568246
MAR03321: acyl-CoA oxidase (4-cis-decenoyl-CoA) | 4-cis-decenoyl-CoA => 2 H+ + 2-trans-4-cis-decadienoyl-CoA | peroxisome | 1.3.3.6 | ACOX3 or ACOX1 | 8973539, 10407780, 11356167
MAR03323: Delta(3)-Delta(2)-enoyl-CoA isomerase ((2E)-decenoyl-CoA) | (2E)-decenoyl-CoA <=> trans-3-decenoyl-CoA | peroxisome | 5.3.3.8 | HADHA and EHHADH and ECI1 and ECI2 | -

Genes: ACOX3, ACOX1, HADHA, EHHADH, ECI1, ECI2, ACAA1, HSD17B4, MYO5B, SCP2